Cardiolipin Biosynthesis CL(i-12:0/i-16:0/a-15:0/i-19:0) (SMP0052404, PW053312)

Organism: Homo sapiens
Category: Disease

Summary:
Cardiolipin (CL) is an important component of the inner mitochondrial membrane where it constitutes about 20% of the total lipid composition. It is essential for the optimal function of numerous enzymes that are involved in mitochondrial energy metabolism. (Wikipedia) Cardiolipin biosynthesis occurs mainly in the mitochondria, but there also exists an alternative synthesis route for CDP-diacylglycerol that takes place in the endoplasmic reticulum. This second route may supplement this pathway. All membrane-localized enzymes are coloured dark green in the image. First, dihydroxyacetone phosphate (or glycerone phosphate) from glycolysis is used by the cytosolic enzyme glycerol-3-phosphate dehydrogenase [NAD(+)] to synthesize sn-glycerol 3-phosphate. Second, the mitochondrial outer membrane enzyme glycerol-3-phosphate acyltransferase esterifies an acyl-group to the sn-1 position of sn-glycerol 3-phosphate to form 1-acyl-sn-glycerol 3-phosphate (lysophosphatidic acid or LPA). Third, the enzyme 1-acyl-sn-glycerol-3-phosphate acyltransferase converts LPA into phosphatidic acid (PA or 1,2-diacyl-sn-glycerol 3-phosphate) by esterifying an acyl-group to the sn-2 position of the glycerol backbone. PA is then transferred to the inner mitochondrial membrane to continue cardiolipin synthesis. Fourth, magnesium-dependent phosphatidate cytidylyltransferase catalyzes the conversion of PA into CDP-diacylglycerol. Fifth, CDP-diacylglycerol--glycerol-3-phosphate 3-phosphatidyltransferase synthesizes phosphatidylglycerophosphate (PGP). Sixth, phosphatidylglycerophosphatase and protein-tyrosine phosphatase dephosphorylates PGP to form phosphatidylglycerol (PG). Last, cardiolipin synthase catalyzes the synthesis of cardiolipin by transferring a phosphatidyl group from a second CDP-diacylglycerol to PG. It requires a divalent metal cation cofactor. Newly synthesized cardiolipins undergo remodeling, a process carried out by the enzyme tafazzin. A mutated tafazzin gene disrupts this post-synthetic remodeling and causes Barth syndrome (BTHS), an X-linked human disease (PMID: 16973164). BTHS patients seem to lack acyl specificity and consequently, many potential cardiolipin species can exist (PMID: 16226238).

Steps:
1. NADH + Dihydroxyacetone phosphate + Hydrogen Ion => NAD + Glycerol 3-phosphate; catalyst: Glycerol-3-phosphate dehydrogenase [NAD(+)], cytoplasmic (GPD1)
2. Isododecanoyl-CoA + Glycerol 3-phosphate => Coenzyme A + LPA(i-12:0/0:0); catalyst: Glycerol-3-phosphate acyltransferase 1, mitochondrial (GPAM)
3. LPA(i-12:0/0:0) + Isohexadecanoyl-CoA => Coenzyme A + PA(i-12:0/i-16:0); catalyst: 1-acyl-sn-glycerol-3-phosphate acyltransferase epsilon (AGPAT5)
4. Cytidine triphosphate + PA(i-12:0/i-16:0) => CDP-DG(i-12:0/i-16:0) + Pyrophosphate; catalyst: Phosphatidate cytidylyltransferase 2 (CDS2); EC 2.7.7.41
5. CDP-DG(i-12:0/i-16:0) + Glycerol 3-phosphate => Cytidine monophosphate + PGP(i-12:0/i-16:0); catalyst: CDP-diacylglycerol--glycerol-3-phosphate 3-phosphatidyltransferase, mitochondrial (PGS1); EC 2.7.8.5
6. Water + PGP(i-12:0/i-16:0) => PG(i-12:0/i-16:0) + Phosphate; catalyst: Phosphatidylglycerophosphatase and protein-tyrosine phosphatase 1 (PTPMT1)
7. CDP-DG(a-15:0/i-19:0) + PG(i-12:0/i-16:0) => Cytidine monophosphate + CL(i-12:0/i-16:0/a-15:0/i-19:0); catalyst: Cardiolipin synthase (CRLS1)

Linked pathways:
Glycolysis via Dihydroxyacetone phosphate

Proteins:
Phosphatidate cytidylyltransferase 2 (CDS2, O95674); Cardiolipin synthase (CRLS1, Q9UJA2); CDP-diacylglycerol--glycerol-3-phosphate 3-phosphatidyltransferase, mitochondrial (PGS1, Q32NB8); Glycerol-3-phosphate acyltransferase 1, mitochondrial (GPAM, Q9HCL2); Glycerol-3-phosphate dehydrogenase [NAD(+)], cytoplasmic (GPD1, P21695); Phosphatidylglycerophosphatase and protein-tyrosine phosphatase 1 (PTPMT1, Q8WUK0); 1-acyl-sn-glycerol-3-phosphate acyltransferase epsilon (AGPAT5, Q9NUQ2)

Metabolites:
CDP-DG(a-15:0/i-19:0); CDP-DG(i-12:0/i-16:0); CL(i-12:0/i-16:0/a-15:0/i-19:0); Coenzyme A; Cytidine monophosphate; Cytidine triphosphate; Dihydroxyacetone phosphate; Glycerol 3-phosphate; Hydrogen Ion; Isododecanoyl-CoA; Isohexadecanoyl-CoA; LPA(i-12:0/0:0); NAD; NADH; PA(i-12:0/i-16:0); PG(i-12:0/i-16:0); PGP(i-12:0/i-16:0); Phosphate; Pyrophosphate; Water

References:
PMID 16678169, PMID 21173190, PMID 22409430, PMID 18238778, PMID 16460752, PMID 24549054, PMID 7772607, PMID 14702039, PMID 17974005